Reactions with no subsystem in Acinetobacter baylyi ADP1 (part 1 of 4)
Subsystem of Acinetobacter sp. ADP1 SEED model (ModelSEED/ProjectNotebooks), a genome-scale metabolic model of Acinetobacter baylyi ADP1. It holds 825 reactions and 420 genes.

- Malonate ⇌ in the extracellular. EX_cpd00308_b, no gene assigned.
- Urea ⇌ in the extracellular. EX_cpd00073_b, no gene assigned.
- Quinate ⇌ in the extracellular. EX_cpd00248_b, no gene assigned.
- Deoxyinosine ⇌ in the extracellular. EX_cpd03279_b, no gene assigned.
- HYXN ⇌ in the extracellular. EX_cpd00226_b, no gene assigned.
- L-Phenylalanine ⇌ in the extracellular. EX_cpd00066_b, no gene assigned.
- Propionate ⇌ in the extracellular. EX_cpd00141_b, no gene assigned.
- 2-Oxobutyrate ⇌ in the extracellular. EX_cpd00094_b, no gene assigned.
- BDOH ⇌ in the extracellular. EX_cpd01947_b, no gene assigned.
- H2O ⇌ in the extracellular. EX_cpd00001_b, no gene assigned.
- ala-L-glu-L ⇌ in the extracellular. EX_cpd11586_b, no gene assigned.
- chromate ⇌ in the extracellular. EX_cpd11595_b, no gene assigned.
- Deoxyuridine ⇌ in the extracellular. EX_cpd00412_b, no gene assigned.
- Gly-Cys ⇌ in the extracellular. EX_cpd15603_b, no gene assigned.
- gly-pro-L ⇌ in the extracellular. EX_cpd11588_b, no gene assigned.
- D-Serine ⇌ in the extracellular. EX_cpd00550_b, no gene assigned.
- MOPS ⇌ in the extracellular. EX_cpd11575_b, no gene assigned.
- Cytidine ⇌ in the extracellular. EX_cpd00367_b, no gene assigned.
- L-Glutamate ⇌ in the extracellular. EX_cpd00023_b, no gene assigned.
- Gly-Phe ⇌ in the extracellular. EX_cpd15605_b, no gene assigned.
- Uracil ⇌ in the extracellular. EX_cpd00092_b, no gene assigned.
- ethanesulfonate ⇌ in the extracellular. EX_cpd11579_b, no gene assigned.
- L-Aspartate ⇌ in the extracellular. EX_cpd00041_b, no gene assigned.
- Ornithine ⇌ in the extracellular. EX_cpd00064_b, no gene assigned.
- Gly-Tyr ⇌ in the extracellular. EX_cpd15606_b, no gene assigned.
- Phosphate ⇌ in the extracellular. EX_cpd00009_b, no gene assigned.
- D-Aspartate ⇌ in the extracellular. EX_cpd00320_b, no gene assigned.
- D-Methionine ⇌ in the extracellular. EX_cpd00637_b, no gene assigned.
- 5-Methylthio-D-ribose ⇌ in the extracellular. EX_cpd01981_b, no gene assigned.
- L-Alanine ⇌ in the extracellular. EX_cpd00035_b, no gene assigned.
- Fe2+ ⇌ in the extracellular. EX_cpd10515_b, no gene assigned.
- Mn2+ ⇌ in the extracellular. EX_cpd00030_b, no gene assigned.
- 2-Hydroxybutyrate ⇌ in the extracellular. EX_cpd03561_b, no gene assigned.
- L-Histidine ⇌ in the extracellular. EX_cpd00119_b, no gene assigned.
- Citrate ⇌ in the extracellular. EX_cpd00137_b, no gene assigned.
- H+ ⇌ in the extracellular. EX_cpd00067_b, no gene assigned.
- tricarballylate ⇌ in the extracellular. EX_cpd16654_b, no gene assigned.
- GABA ⇌ in the extracellular. EX_cpd00281_b, no gene assigned.
- D-Glucarate ⇌ in the extracellular. EX_cpd00609_b, no gene assigned.
- Xylose ⇌ in the extracellular. EX_cpd00154_b, no gene assigned.
- L-Proline ⇌ in the extracellular. EX_cpd00129_b, no gene assigned.
- Glycine ⇌ in the extracellular. EX_cpd00033_b, no gene assigned.
- Cu2+ ⇌ in the extracellular. EX_cpd00058_b, no gene assigned.
- methanesulfonate ⇌ in the extracellular. EX_cpd08023_b, no gene assigned.
- Cd2+ ⇌ in the extracellular. EX_cpd01012_b, no gene assigned.
- L-Arginine ⇌ in the extracellular. EX_cpd00051_b, no gene assigned.
- Butyrate ⇌ in the extracellular. EX_cpd00211_b, no gene assigned.
- Molybdate ⇌ in the extracellular. EX_cpd11574_b, no gene assigned.
- Hg2+ ⇌ in the extracellular. EX_cpd00531_b, no gene assigned.
- D-Malate ⇌ in the extracellular. EX_cpd00386_b, no gene assigned.
- Isethionate ⇌ in the extracellular. EX_cpd03048_b, no gene assigned.
- L-Asparagine ⇌ in the extracellular. EX_cpd00132_b, no gene assigned.
- sorbate ⇌ in the extracellular. EX_cpd16648_b, no gene assigned.
- Biomass ⇌ in the extracellular. EX_cpd11416_b, no gene assigned.
- Ala-His ⇌ in the extracellular. EX_cpd11584_b, no gene assigned.
- Tween 20 ⇌ in the extracellular. EX_cpd13391_b, no gene assigned.
- Tween 80 ⇌ in the extracellular. EX_cpd13392_b, no gene assigned.
- Hexanoate ⇌ in the extracellular. EX_cpd01113_b, no gene assigned.
- D-Mucic acid ⇌ in the extracellular. EX_cpd00652_b, no gene assigned.
- Cl- ⇌ in the extracellular. EX_cpd00099_b, no gene assigned.
- Adenosine ⇌ in the extracellular. EX_cpd00182_b, no gene assigned.
- gly-glu-L ⇌ in the extracellular. EX_cpd11592_b, no gene assigned.
- Deoxyguanosine ⇌ in the extracellular. EX_cpd00277_b, no gene assigned.
- Pyruvate ⇌ in the extracellular. EX_cpd00020_b, no gene assigned.
- gly-asn-L ⇌ in the extracellular. EX_cpd11581_b, no gene assigned.
- sebacate ⇌ in the extracellular. EX_cpd05192_b, no gene assigned.
- fe3 ⇌ in the extracellular. EX_cpd10516_b, no gene assigned.
- Nitrate ⇌ in the extracellular. EX_cpd00209_b, no gene assigned.
- L-Glutamine ⇌ in the extracellular. EX_cpd00053_b, no gene assigned.
- L-Cysteate ⇌ in the extracellular. EX_cpd00395_b, no gene assigned.
- L-Methionine S-oxide ⇌ in the extracellular. EX_cpd01914_b, no gene assigned.
- Uridine ⇌ in the extracellular. EX_cpd00249_b, no gene assigned.
- met-L-ala-L ⇌ in the extracellular. EX_cpd11590_b, no gene assigned.
- Na+ ⇌ in the extracellular. EX_cpd00971_b, no gene assigned.
- H2S2O3 ⇌ in the extracellular. EX_cpd00268_b, no gene assigned.
- L-Isoleucine ⇌ in the extracellular. EX_cpd00322_b, no gene assigned.
- L-Tyrosine ⇌ in the extracellular. EX_cpd00069_b, no gene assigned.
- Thymidine ⇌ in the extracellular. EX_cpd00184_b, no gene assigned.
- Deoxycytidine ⇌ in the extracellular. EX_cpd00654_b, no gene assigned.
- Choline ⇌ in the extracellular. EX_cpd00098_b, no gene assigned.
- Ca2+ ⇌ in the extracellular. EX_cpd00063_b, no gene assigned.
- D-Glucose ⇌ in the extracellular. EX_cpd00027_b, no gene assigned.
- gly-asp-L ⇌ in the extracellular. EX_cpd11589_b, no gene assigned.
- Fumarate ⇌ in the extracellular. EX_cpd00106_b, no gene assigned.
- L-Methionine ⇌ in the extracellular. EX_cpd00060_b, no gene assigned.
- L-Lactate ⇌ in the extracellular. EX_cpd00159_b, no gene assigned.
- Sulfate ⇌ in the extracellular. EX_cpd00048_b, no gene assigned.
- D-Alanine ⇌ in the extracellular. EX_cpd00117_b, no gene assigned.
- Succinate ⇌ in the extracellular. EX_cpd00036_b, no gene assigned.
- D-Fructose ⇌ in the extracellular. EX_cpd00082_b, no gene assigned.
- Acetoacetate ⇌ in the extracellular. EX_cpd00142_b, no gene assigned.
- Acetate ⇌ in the extracellular. EX_cpd00029_b, no gene assigned.
- L-Valine ⇌ in the extracellular. EX_cpd00156_b, no gene assigned.
- 4-Hydroxy-benzylalcohol ⇌ in the extracellular. EX_cpd15378_b, no gene assigned.
- Nitrite ⇌ in the extracellular. EX_cpd00075_b, no gene assigned.
- L-Tryptophan ⇌ in the extracellular. EX_cpd00065_b, no gene assigned.
- 2-Oxoglutarate ⇌ in the extracellular. EX_cpd00024_b, no gene assigned.
- NH3 ⇌ in the extracellular. EX_cpd00013_b, no gene assigned.
- XAN ⇌ in the extracellular. EX_cpd00309_b, no gene assigned.
- L-Lysine ⇌ in the extracellular. EX_cpd00039_b, no gene assigned.
- Cytosine ⇌ in the extracellular. EX_cpd00307_b, no gene assigned.
- Gly-Met ⇌ in the extracellular. EX_cpd11591_b, no gene assigned.
- Mg ⇌ in the extracellular. EX_cpd00254_b, no gene assigned.
- ala-L-Thr-L ⇌ in the extracellular. EX_cpd11582_b, no gene assigned.
- Taurine ⇌ in the extracellular. EX_cpd00210_b, no gene assigned.
- Zn2+ ⇌ in the extracellular. EX_cpd00034_b, no gene assigned.
- (R)-3-Hydroxybutanoate ⇌ in the extracellular. EX_cpd00797_b, no gene assigned.
- Gly-Leu ⇌ in the extracellular. EX_cpd15604_b, no gene assigned.
- Co2+ ⇌ in the extracellular. EX_cpd00149_b, no gene assigned.
- Gly-Gln ⇌ in the extracellular. EX_cpd11580_b, no gene assigned.
- Decanoate ⇌ in the extracellular. EX_cpd01107_b, no gene assigned.
- L-Leucine ⇌ in the extracellular. EX_cpd00107_b, no gene assigned.
- Deoxyadenosine ⇌ in the extracellular. EX_cpd00438_b, no gene assigned.
- Ala-Leu ⇌ in the extracellular. EX_cpd11583_b, no gene assigned.
- butanesulfonate ⇌ in the extracellular. EX_cpd11596_b, no gene assigned.
- O2 ⇌ in the extracellular. EX_cpd00007_b, no gene assigned.
- 3-Hydroxyisobutyrate ⇌ in the extracellular. EX_cpd00876_b, no gene assigned.
- CO2 ⇌ in the extracellular. EX_cpd00011_b, no gene assigned.
- Sulfoacetate ⇌ in the extracellular. EX_cpd09878_b, no gene assigned.
- L-alanylglycine ⇌ in the extracellular. EX_cpd11585_b, no gene assigned.
- K+ ⇌ in the extracellular. EX_cpd00205_b, no gene assigned.
- L-methionine R-oxide ⇌ in the extracellular. EX_cpd11576_b, no gene assigned.
- GLCN ⇌ in the extracellular. EX_cpd00222_b, no gene assigned.
- ala-L-asp-L ⇌ in the extracellular. EX_cpd11593_b, no gene assigned.
- L-Malate ⇌ in the extracellular. EX_cpd00130_b, no gene assigned.
- L-Arabinose ⇌ in the extracellular. EX_cpd00224_b, no gene assigned.
- Inosine ⇌ in the extracellular. EX_cpd00246_b, no gene assigned.
- Pb ⇌ in the extracellular. EX_cpd04097_b, no gene assigned.
- Cys-Gly ⇌ in the extracellular. EX_cpd01017_b, no gene assigned.
- Ala-Gln ⇌ in the extracellular. EX_cpd11587_b, no gene assigned.
- hexanesulfonate ⇌ in the extracellular. EX_cpd11578_b, no gene assigned.
- H+ [extracellular] + D-Glucarate [extracellular] ⇌ H+ [cytosol] + D-Glucarate [cytosol]. glucarate transport in via proton symport (EC 2.A.3.1.-), encoded by peg.100.
- 2 H2O + NAD + Glucurone ⇌ NADH + 3 H+ + D-Glucarate in the cytosol. D-Glucuronolactone:NAD+ oxidoreductase (EC 1.2.1.3), encoded by peg.103.
- D-Glucarate → H2O + 2-Dehydro-3-deoxy-D-glucarate in the cytosol. D-glucarate hydro-lyase (EC 4.2.1.40), encoded by peg.101.
- H2O + Indole-3-acetamide → NH3 + Indoleacetate in the cytosol. Indole-3-acetamide amidohydrolase (EC 3.5.1.4), encoded by peg.3024.
- ATP + CoA + H+ + fa11 → PPi + AMP + fa11coa in the cytosol. FACOAL170(ISO) (EC 6.2.1.3), encoded by peg.1390 or peg.1998 or peg.439.
- fa11coa + 1-isoheptadecanoyl-sn-glycerol 3-phosphate → CoA + 1,2-diisoheptadecanoyl-sn-glycerol 3-phosphate in the cytosol. isoheptadecanoyl-1-acylglycerol-3-phosphate O-acyltransferase (EC 2.3.1.51), encoded by peg.1478 or peg.2725.
- ATP + 1,2-Diisoheptadecanoyl-sn-glycerol ⇌ ADP + 1,2-diisoheptadecanoyl-sn-glycerol 3-phosphate in the cytosol. isoheptadecanoyl-Diacylglycerol kinase (EC 2.7.1.107), encoded by peg.2583.
- CTP + 1,2-diisoheptadecanoyl-sn-glycerol 3-phosphate ⇌ PPi + CDP-1,2-diisoheptadecanoylglycerol in the cytosol. isoheptadecanoyl-phosphatidate cytidylyltransferase (EC 2.7.7.41), encoded by peg.1477 or peg.606.
- Glycerol-3-phosphate + CDP-1,2-diisoheptadecanoylglycerol ⇌ CMP + Diisoheptadecanoylphosphatidylglycerophosphate in the cytosol. isoheptadecanoyl-CDPdiacylglycerol:sn-glycerol-3-phosphate 3-phosphatidyltransferase (EC 2.7.8.5), encoded by peg.1482 or peg.818.
- H2O + Diisoheptadecanoylphosphatidylglycerophosphate → Phosphate + H+ + Diisoheptadecanoylphosphatidylglycerol in the cytosol. isoheptadecanoyl-Phosphatidylglycerophosphate phosphohydrolase (EC 3.1.3.27), encoded by peg.3230.
- 40 H2O + 40 ATP + 3.68433e-06 NAD + 3.29153e-06 NADP + 3.19244e-06 CoA + 1.38581e-05 PPi + 3.11497e-06 FAD + 9.91473e-06 Pyridoxal phosphate + 6.11284e-06 S-Adenosyl-L-methionine + 7.0492e-06 AMP + 3.97235e-06 Heme + 4.43459e-05 Mn2+ + 5.53067e-06 GDP + 3.75235e-05 Zn2+ + 4.69043e-06 GTP + 7.97067e-06 GSH + 7.57461e-06 CMP + 2.54065e-05 Sulfate + 5.0813e-06 CTP + 5.76602e-06 TPP + 3.87147e-05 Cu2+ + 6.09756e-05 Ca2+ + 5.5057e-06 Tetrahydrofolate + 6.08236e-06 CDP + 6.96864e-05 Cl- + 2.71003e-05 Putrescine + 6.73764e-06 GMP + 4.13394e-05 Co2+ + 5.1784e-06 10-Formyltetrahydrofolate + 6.25391e-05 K+ + 6.48677e-06 Riboflavin + 0.000101626 Mg + 1.64799e-05 Spermidine + 5.33703e-06 5-Methyltetrahydrofolate + 2.68615e-06 Siroheme + 6.76407e-05 Bactoprenyl diphosphate + 4.3554e-05 Fe2+ + 4.3554e-05 fe3 + 0.025 DNA + 0.05 mRNA + 0.5 Protein + 6.832e-06 ACP + 1.49844e-05 core oligosaccharide lipid A + 1.67336e-05 phosphatidylethanolamine dioctadecanoyl + 1.60875e-05 Phosphatidylglycerol dioctadecanoyl + 3.35954e-06 Ubiquinone-8 + 3.15338e-05 Peptidoglycan polymer (n subunits) + 1.73853e-05 Diisoheptadecanoylphosphatidylethanolamine + 1.73853e-05 Dianteisoheptadecanoylphosphatidylethanolamine + 1.66889e-05 Diisoheptadecanoylphosphatidylglycerol + 1.66889e-05 Dianteisoheptadecanoylphosphatidylglycerol → 40 ADP + 40 Phosphate + 40 H+ + Biomass + 6.832e-06 apo-ACP + 3.15338e-05 Peptidoglycan polymer (n-1 subunits) in the cytosol. Biomass, encoded by BOF.
- H2O + ACP ⇌ Phosphopantetheine + apo-ACP in the cytosol. [Acyl-carrier-protein] 4'-pantetheine-phosphohydrolase (EC 3.1.4.14), encoded by GAP FILLING.
- Undecaprenyl-diphospho-N-acetylmuramoyl--N-acetylglucosamine-L-ala-D-glu-meso-2-6-diaminopimeloyl-D-ala-D-ala + Peptidoglycan polymer (n-1 subunits) ⇌ Bactoprenyl diphosphate + Peptidoglycan polymer (n subunits) in the cytosol. Peptidoglycan subunit synthesis, encoded by peg.1156 or peg.2137 or peg.3042.
- L-Serine + CDP-1,2-diisoheptadecanoylglycerol → CMP + H+ + Diisoheptadecanoylphosphatidylserine in the cytosol. isoheptadecanoyl-CDPdiacylglycerol-serine O-phosphatidyltransferase (EC 2.7.8.8), encoded by peg.2854.
- 2 H+ + Diisoheptadecanoylphosphatidylserine ⇌ CO2 + Diisoheptadecanoylphosphatidylethanolamine in the cytosol. isoheptadecanoyl-phosphatidylserine decarboxylase (EC 4.1.1.65), encoded by peg.3217.
- Glycerol-3-phosphate + fa11coa → CoA + 1-isoheptadecanoyl-sn-glycerol 3-phosphate in the cytosol. isoheptadecanoyl-glycerol-3-phosphate O-acyltransferase (EC 2.3.1.15), encoded by peg.2930.
- CoA + 15-methyl-hexa-decanoyl-ACP ⇌ fa11coa + ACP in the cytosol. 15-methyl-hexa-decanoyl-ACP:[acyl-carrier-protein] transferase (EC 2.3.1.0), encoded by peg.839.
- Isobutyryl-CoA + ACP ⇌ CoA + isobutyryl-ACP in the cytosol. 2-methylpropionyl-CoA:[acyl-carrier-protein] transferase (EC 2.3.1.0), encoded by peg.839.
- H+ + Malonyl-acyl-carrierprotein- + isobutyryl-ACP → CO2 + ACP + 4-methyl-3-oxo-pentanoyl-ACP in the cytosol. 2-methylpropionyl-ACP:malonyl-[acyl-carrier-protein] C-acyltransferase (decarboxylating) (EC 2.3.1.0), encoded by peg.1993.
- Isovaleryl-CoA + ACP ⇌ CoA + isovaleryl-ACP in the cytosol. 3-methylbutanoyl-CoA:[acyl-carrier-protein] transferase (EC 2.3.1.0), encoded by peg.839.
- H+ + Malonyl-acyl-carrierprotein- + isovaleryl-ACP → CO2 + ACP + 5-methyl-3-oxo-hexanoyl-ACP in the cytosol. 3-methylbutanoyl-ACP:malonyl-[acyl-carrier-protein] C-acyltransferase (decarboxylating) (EC 2.3.1.0), encoded by peg.1993.
- CoA + 14-methyl-pentadecanoyl-ACP ⇌ fa6coa + ACP in the cytosol. 14-methyl-pentadecanoyl-ACP:[acyl-carrier-protein] transferase (EC 2.3.1.0), encoded by peg.839.
- fa6coa + 1-isohexadecanoyl-sn-glycerol 3-phosphate → CoA + 1,2-diisohexadecanoyl-sn-glycerol 3-phosphate in the cytosol. isohexadecanoyl-1-acylglycerol-3-phosphate O-acyltransferase (EC 2.3.1.51), encoded by peg.1478 or peg.2725.
- CTP + 1,2-diisohexadecanoyl-sn-glycerol 3-phosphate ⇌ PPi + CDP-1,2-diisohexadecanoylglycerol in the cytosol. isohexadecanoyl-phosphatidate cytidylyltransferase (EC 2.7.7.41), encoded by peg.1477 or peg.606.
- Glycerol-3-phosphate + CDP-1,2-diisohexadecanoylglycerol ⇌ CMP + Diisohexadecanoylphosphatidylglycerophosphate in the cytosol. isohexadecanoyl-CDPdiacylglycerol:sn-glycerol-3-phosphate 3-phosphatidyltransferase (EC 2.7.8.5), encoded by peg.1482 or peg.818.
- H2O + Diisohexadecanoylphosphatidylglycerophosphate → Phosphate + H+ + Diisohexadecanoylphosphatidylglycerol in the cytosol. isohexadecanoyl-Phosphatidylglycerophosphate phosphohydrolase (EC 3.1.3.27), encoded by peg.3230.
- L-Serine + CDP-1,2-diisohexadecanoylglycerol → CMP + H+ + Diisohexadecanoylphosphatidylserine in the cytosol. isohexadecanoyl-CDPdiacylglycerol-serine O-phosphatidyltransferase (EC 2.7.8.8), encoded by peg.2854.
- 2 H+ + Diisohexadecanoylphosphatidylserine ⇌ CO2 + Diisohexadecanoylphosphatidylethanolamine in the cytosol. isohexadecanoyl-phosphatidylserine decarboxylase (EC 4.1.1.65), encoded by peg.3217.
- ATP + 1,2-Diisohexadecanoyl-sn-glycerol ⇌ ADP + 1,2-diisohexadecanoyl-sn-glycerol 3-phosphate in the cytosol. isohexadecanoyl-Diacylglycerol kinase (EC 2.7.1.107), encoded by peg.2583.
- Glycerol-3-phosphate + fa6coa → CoA + 1-isohexadecanoyl-sn-glycerol 3-phosphate in the cytosol. isohexadecanoyl-glycerol-3-phosphate O-acyltransferase (EC 2.3.1.15), encoded by peg.2930.
- CoA + 12-methyl-tridecanoyl-ACP ⇌ fa1coa + ACP in the cytosol. 12-methyl-tridecanoyl-ACP:[acyl-carrier-protein] transferase (EC 2.3.1.0), encoded by peg.839.
- Glycerol-3-phosphate + fa1coa → CoA + 1-isotetradecanoyl-sn-glycerol 3-phosphate in the cytosol. isotetradecanoyl-glycerol-3-phosphate O-acyltransferase (EC 2.3.1.15), encoded by peg.2930.
- fa1coa + 1-isotetradecanoyl-sn-glycerol 3-phosphate → CoA + 1,2-diisotetradecanoyl-sn-glycerol 3-phosphate in the cytosol. isotetradecanoyl-1-acylglycerol-3-phosphate O-acyltransferase (EC 2.3.1.51), encoded by peg.1478 or peg.2725.
- ATP + 1,2-Diisotetradecanoyl-sn-glycerol ⇌ ADP + 1,2-diisotetradecanoyl-sn-glycerol 3-phosphate in the cytosol. isotetradecanoyl-Diacylglycerol kinase (EC 2.7.1.107), encoded by peg.2583.
- CTP + 1,2-diisotetradecanoyl-sn-glycerol 3-phosphate ⇌ PPi + CDP-1,2-diisotetradecanoylglycerol in the cytosol. isotetradecanoyl-phosphatidate cytidylyltransferase (EC 2.7.7.41), encoded by peg.1477 or peg.606.
- Glycerol-3-phosphate + CDP-1,2-diisotetradecanoylglycerol ⇌ CMP + Diisotetradecanoylphosphatidylglycerophosphate in the cytosol. isotetradecanoyl-CDPdiacylglycerol:sn-glycerol-3-phosphate 3-phosphatidyltransferase (EC 2.7.8.5), encoded by peg.1482 or peg.818.
- H2O + Diisotetradecanoylphosphatidylglycerophosphate → Phosphate + H+ + Diisotetradecanoylphosphatidylglycerol in the cytosol. isotetradecanoyl-Phosphatidylglycerophosphate phosphohydrolase (EC 3.1.3.27), encoded by peg.3230.
- L-Serine + CDP-1,2-diisotetradecanoylglycerol → CMP + H+ + Diisotetradecanoylphosphatidylserine in the cytosol. isotetradecanoyl-CDPdiacylglycerol-serine O-phosphatidyltransferase (EC 2.7.8.8), encoded by peg.2854.
- 2 H+ + Diisotetradecanoylphosphatidylserine ⇌ CO2 + Diisotetradecanoylphosphatidylethanolamine in the cytosol. isotetradecanoyl-phosphatidylserine decarboxylase (EC 4.1.1.65), encoded by peg.3217.
- CoA + hexadecanoyl-acp ⇌ Palmitoyl-CoA + ACP in the cytosol. hexadecanoyl-ACP:[acyl-carrier-protein] transferase (EC 2.3.1.2), encoded by peg.839.
- Glycerol-3-phosphate + Palmitoyl-CoA → CoA + 1-hexadecanoyl-sn-glycerol 3-phosphate in the cytosol. palmitoyl-glycerol-3-phosphate O-acyltransferase (EC 2.3.1.15), encoded by peg.2930.
- H2O + 1,2-dihexadecanoyl-sn-glycerol 3-phosphate ⇌ H+ + Palmitate + 1-hexadecanoyl-sn-glycerol 3-phosphate in the cytosol. Phospholipase A2 (phosphatidate, n-C16:0) (periplasm) (EC 3.1.1.4), encoded by peg.587.
- H2O + Phosphatidylglycerol dihexadecanoyl ⇌ H+ + Palmitate + 2-Acyl-sn-glycero-3-phosphoglycerol hexadecanoyl in the cytosol. Phospholipase A1 (phosphatidylglycerol, n-C16:0) (periplasm) (EC 3.1.1.32), encoded by peg.587.
- H2O + 1-Acyl-sn-glycero-3-phosphoglycerol hexadecanoyl ⇌ H+ + Palmitate + Glycerophosphoglycerol in the cytosol. Lysophospholipase L1 (2-acylglycerophosphoglycerol, n-C16:0) (periplasm) (EC 3.1.1.5), encoded by peg.1854.
- H2O + Phosphatidylglycerol dihexadecanoyl ⇌ H+ + Palmitate + 1-Acyl-sn-glycero-3-phosphoglycerol hexadecanoyl in the cytosol. Phospholipase A2 (phosphatidylglycerol, n-C16:0) (periplasm) (EC 3.1.1.4), encoded by peg.587.
- H2O + phosphatidylethanolamine dihexadecanoyl ⇌ H+ + Palmitate + 1-Acyl-sn-glycero-3-phosphoethanolamine hexadecanoyl in the cytosol. Phospholipase A2 (phosphatidylethanolamine, n-C16:0) (periplasm) (EC 3.1.1.4), encoded by peg.587.
- H2O + 2-hexadecanoyl-sn-glycerol 3-phosphate ⇌ H+ + Glycerol-3-phosphate + Palmitate in the cytosol. Lysophospholipase L2 (2-acylglycerophosphotidate, n-C16:0) (EC 3.1.1.5), encoded by peg.1854.
- H2O + 1-hexadec-9-enoyl-sn-glycerol 3-phosphate ⇌ H+ + Glycerol-3-phosphate + hexadecenoate in the cytosol. Lysophospholipase L1 (2-acylglycerophosphotidate, n-C16:1) (periplasm) (EC 3.1.1.5), encoded by peg.1854.
- H2O + 2-octadec-11-enoyl-sn-glycerol 3-phosphate ⇌ H+ + Glycerol-3-phosphate + octadecenoate in the cytosol. Lysophospholipase L2 (2-acylglycerophosphotidate, n-C18:1) (EC 3.1.1.5), encoded by peg.1854.
- Glycerol-3-phosphate + CDP-1,2-dioctadecanoylglycerol ⇌ CMP + Phosphatidylglycerophosphate dioctadecanoyl in the cytosol. Phosphatidylglycerol synthase (n-C18:0) (EC 2.7.8.5), encoded by peg.1482 or peg.818.
- H2O + Phosphatidylglycerophosphate dioctadecanoyl → Phosphate + H+ + Phosphatidylglycerol dioctadecanoyl in the cytosol. phosphatidylglycerol phosphate phosphatase (n-C18:0) (EC 3.1.3.27), encoded by peg.3230.
- H2O + Phosphatidylglycerol dioctadecanoyl ⇌ H+ + ocdca + 1-Acyl-sn-glycero-3-phosphoglycerol octadecanoyl in the cytosol. Phospholipase A2 (phosphatidylglycerol, n-C18:0) (periplasm) (EC 3.1.1.4), encoded by peg.587.
- H2O + 1,2-dioctadecanoyl-sn-glycerol 3-phosphate ⇌ H+ + ocdca + 1-octadecanoyl-sn-glycerol 3-phosphate in the cytosol. Phospholipase A2 (phosphatidate, n-C18:0) (periplasm) (EC 3.1.1.4), encoded by peg.587.
- ATP + CoA + H+ + ocdca → PPi + AMP + strcoa in the cytosol. fatty-acid--CoA ligase (octadecanoate) (EC 6.2.1.3), encoded by peg.1390 or peg.1998 or peg.439.
- strcoa + 1-octadecanoyl-sn-glycerol 3-phosphate → CoA + 1,2-dioctadecanoyl-sn-glycerol 3-phosphate in the cytosol. stearoyl-1-acylglycerol-3-phosphate O-acyltransferase (EC 2.3.1.51), encoded by peg.1478 or peg.2725.
- H2O + 1,2-dioctadecanoyl-sn-glycerol 3-phosphate ⇌ H+ + ocdca_C18H35O2 + 1-octadecanoyl-sn-glycerol 3-phosphate in the cytosol. Phospholipase A2 (phosphatidate, n-C18:0) (periplasm) (EC 3.1.1.4), encoded by peg.587.
- H2O + 1-octadecanoyl-sn-glycerol 3-phosphate ⇌ H+ + Glycerol-3-phosphate + ocdca_C18H35O2 in the cytosol. Lysophospholipase L1 (2-acylglycerophosphotidate, n-C18:0) (periplasm) (EC 3.1.1.5), encoded by peg.1854.
- Glycerol-3-phosphate + Myristoyl-ACP → ACP + 1-tetradecanoyl-sn-glycerol 3-phosphate in the cytosol. glycerol-3-phosphate acyltransferase (C14:0) (EC 2.3.1.15), encoded by peg.2930.
- CoA + 13-methyl-tetra-decanoyl-ACP ⇌ fa3coa + ACP in the cytosol. 13-methyl-tetra-decanoyl-ACP:[acyl-carrier-protein] transferase (EC 2.3.1.0), encoded by peg.839.
- fa3coa + 1-isopentadecanoyl-sn-glycerol 3-phosphate → CoA + 1,2-diisopentadecanoyl-sn-glycerol 3-phosphate in the cytosol. isopentadecanoyl-1-acylglycerol-3-phosphate O-acyltransferase (EC 2.3.1.51), encoded by peg.1478 or peg.2725.
- CTP + 1,2-diisopentadecanoyl-sn-glycerol 3-phosphate ⇌ PPi + CDP-1,2-diisopentadecanoylglycerol in the cytosol. isopentadecanoyl-phosphatidate cytidylyltransferase (EC 2.7.7.41), encoded by peg.1477 or peg.606.
- Glycerol-3-phosphate + CDP-1,2-diisopentadecanoylglycerol ⇌ CMP + Diisopentadecanoylphosphatidylglycerophosphate in the cytosol. isopentadecanoyl-CDPdiacylglycerol:sn-glycerol-3-phosphate 3-phosphatidyltransferase (EC 2.7.8.5), encoded by peg.1482 or peg.818.
- H2O + Diisopentadecanoylphosphatidylglycerophosphate → Phosphate + H+ + Diisopentadecanoylphosphatidylglycerol in the cytosol. isopentadecanoyl-Phosphatidylglycerophosphate phosphohydrolase (EC 3.1.3.27), encoded by peg.3230.
- L-Serine + CDP-1,2-diisopentadecanoylglycerol → CMP + H+ + Diisopentadecanoylphosphatidylserine in the cytosol. isopentadecanoyl-CDPdiacylglycerol-serine O-phosphatidyltransferase (EC 2.7.8.8), encoded by peg.2854.
- 2 H+ + Diisopentadecanoylphosphatidylserine ⇌ CO2 + Diisopentadecanoylphosphatidylethanolamine in the cytosol. isopentadecanoyl-phosphatidylserine decarboxylase (EC 4.1.1.65), encoded by peg.3217.
- ATP + 1,2-Diisopentadecanoyl-sn-glycerol ⇌ ADP + 1,2-diisopentadecanoyl-sn-glycerol 3-phosphate in the cytosol. isopentadecanoyl-Diacylglycerol kinase (EC 2.7.1.107), encoded by peg.2583.
- Glycerol-3-phosphate + fa3coa → CoA + 1-isopentadecanoyl-sn-glycerol 3-phosphate in the cytosol. isopentadecanoyl-glycerol-3-phosphate O-acyltransferase (EC 2.3.1.15), encoded by peg.2930.
- CoA + 12-methyl-tetra-decanoyl-ACP ⇌ fa4coa + ACP in the cytosol. 12-methyl-tetra-decanoyl-ACP:[acyl-carrier-protein] transferase (EC 2.3.1.0), encoded by peg.839.
- Glycerol-3-phosphate + fa4coa → CoA + 1-anteisopentadecanoyl-sn-glycerol 3-phosphate in the cytosol. anteisopentadecanoyl-glycerol-3-phosphate O-acyltransferase (EC 2.3.1.15), encoded by peg.2930.
- fa4coa + 1-anteisopentadecanoyl-sn-glycerol 3-phosphate → CoA + 1,2-dianteisopentadecanoyl-sn-glycerol 3-phosphate in the cytosol. anteisopentadecanoyl-1-acylglycerol-3-phosphate O-acyltransferase (EC 2.3.1.51), encoded by peg.1478 or peg.2725.
- ATP + 1,2-Dianteisopentadecanoyl-sn-glycerol ⇌ ADP + 1,2-dianteisopentadecanoyl-sn-glycerol 3-phosphate in the cytosol. anteisopentadecanoyl-Diacylglycerol kinase (EC 2.7.1.107), encoded by peg.2583.
- CTP + 1,2-dianteisopentadecanoyl-sn-glycerol 3-phosphate ⇌ PPi + CDP-1,2-dianteisopentadecanoylglycerol in the cytosol. anteisopentadecanoyl-phosphatidate cytidylyltransferase (EC 2.7.7.41), encoded by peg.1477 or peg.606.
- L-Serine + CDP-1,2-dianteisopentadecanoylglycerol → CMP + H+ + Dianteisopentadecanoylphosphatidylserine in the cytosol. anteisopentadecanoyl-CDPdiacylglycerol-serine O-phosphatidyltransferase (EC 2.7.8.8), encoded by peg.2854.
- 2 H+ + Dianteisopentadecanoylphosphatidylserine ⇌ CO2 + Dianteisopentadecanoylphosphatidylethanolamine in the cytosol. anteisopentadecanoyl-phosphatidylserine decarboxylase (EC 4.1.1.65), encoded by peg.3217.
- Glycerol-3-phosphate + CDP-1,2-dianteisopentadecanoylglycerol ⇌ CMP + Dianteisopentadecanoylphosphatidylglycerophosphate in the cytosol. anteisopentadecanoyl-CDPdiacylglycerol:sn-glycerol-3-phosphate 3-phosphatidyltransferase (EC 2.7.8.5), encoded by peg.1482 or peg.818.
- H2O + Dianteisopentadecanoylphosphatidylglycerophosphate → Phosphate + H+ + Dianteisopentadecanoylphosphatidylglycerol in the cytosol. anteisopentadecanoyl-Phosphatidylglycerophosphate phosphohydrolase (EC 3.1.3.27), encoded by peg.3230.
- 2-Methylbutyryl-CoA + ACP ⇌ CoA + 2-methylbutyryl-ACP in the cytosol. 2-methylbutanoyl-CoA:[acyl-carrier-protein] transferase (EC 2.3.1.0), encoded by peg.839.
- H+ + Malonyl-acyl-carrierprotein- + 2-methylbutyryl-ACP → CO2 + ACP + 4-methyl-3-oxo-hexanoyl-ACP in the cytosol. 4-methyl-3-oxo-hexanoyl-ACP:malonyl-[acyl-carrier-protein] C-acyltransferase (decarboxylating) (EC 2.3.1.0), encoded by peg.1993.
- CoA + Myristoyl-ACP ⇌ Myristoyl-CoA + ACP in the cytosol. tetradecanoyl-ACP:[acyl-carrier-protein] transferase (EC 2.3.1.1), encoded by peg.839.
- Glycerol-3-phosphate + Myristoyl-CoA → CoA + 1-tetradecanoyl-sn-glycerol 3-phosphate in the cytosol. myristoyl-glycerol-3-phosphate O-acyltransferase (EC 2.3.1.15), encoded by peg.2930.
- H2O + 1,2-ditetradecanoyl-sn-glycerol 3-phosphate ⇌ H+ + Myristic acid + 1-tetradecanoyl-sn-glycerol 3-phosphate in the cytosol. Phospholipase A2 (phosphatidate, n-C14:0) (periplasm) (EC 3.1.1.4), encoded by peg.587.
- H2O + 2-tetradecanoyl-sn-glycerol 3-phosphate ⇌ H+ + Glycerol-3-phosphate + Myristic acid in the cytosol. Lysophospholipase L2 (2-acylglycerophosphotidate, n-C14:0) (EC 3.1.1.5), encoded by peg.1854.
- Glycerol-3-phosphate + Ubiquinone-8 → Glycerone-phosphate + Ubiquinol-8 in the cytosol. glycerol-3-phosphate dehydrogenase (ubiquinone-8) (EC 1.1.99.5), encoded by peg.2590.
- D-fructose-1-phosphate ⇌ Glycerone-phosphate + D-Glyceraldehyde in the cytosol. D-Fructose 1-phosphate D-glyceraldehyde-3-phosphate-lyase (EC 4.1.2.13), encoded by peg.1837.
- Glycerol-3-phosphate + CDP-1,2-didodecanoylglycerol ⇌ CMP + Phosphatidylglycerophosphate didodecanoyl in the cytosol. Phosphatidylglycerol synthase (n-C12:0) (EC 2.7.8.5), encoded by peg.1482 or peg.818.
- H2O + Phosphatidylglycerophosphate didodecanoyl → Phosphate + H+ + Phosphatidylglycerol didodecanoyl in the cytosol. phosphatidylglycerol phosphate phosphatase (n-C14:0) (EC 3.1.3.27), encoded by peg.3230.
- H2O + Phosphatidylglycerol didodecanoyl ⇌ H+ + ddca + 2-Acyl-sn-glycero-3-phosphoglycerol dodecanoyl in the cytosol. Phospholipase A1 (phosphatidylglycerol, n-C12:0) (periplasm) (EC 3.1.1.32), encoded by peg.587.
- H2O + phosphatidylethanolamine didodecanoyl ⇌ H+ + ddca + 2-Acyl-sn-glycero-3-phosphoethanolamine dodecanoyl in the cytosol. Phospholipase A1 (phosphatidylethanolamine, n-C12:0) (periplasm) (EC 3.1.1.32), encoded by peg.587.
- H2O + 1-Acyl-sn-glycero-3-phosphoglycerol dodecanoyl ⇌ H+ + ddca + Glycerophosphoglycerol in the cytosol. Lysophospholipase L1 (2-acylglycerophosphoglycerol, n-C12:0) (periplasm) (EC 3.1.1.5), encoded by peg.1854.
- H2O + 1-Acyl-sn-glycero-3-phosphoethanolamine dodecanoyl ⇌ H+ + Glycerophosphoethanolamine + ddca in the cytosol. Lysophospholipase L1 (2-acylglycerophosphoethanolamine, n-C12:0) (periplasm) (EC 3.1.1.5), encoded by peg.1854.
- H2O + 2-Acyl-sn-glycero-3-phosphoethanolamine hexadec-9-enoyl ⇌ H+ + Glycerophosphoethanolamine + hexadecenoate in the cytosol. Lysophospholipase L2 (2-acylglycerophosphoethanolamine, n-C16:1) (EC 3.1.1.5), encoded by peg.1854.
- H2O + 1-Acyl-sn-glycero-3-phosphoethanolamine hexadec-9-enoyl ⇌ H+ + Glycerophosphoethanolamine + hexadecenoate in the cytosol. Lysophospholipase L1 (2-acylglycerophosphoethanolamine, n-C16:1) (periplasm) (EC 3.1.1.5), encoded by peg.1854.
- H2O + L-2-Lysophosphatidylethanolamine ⇌ H+ + Glycerophosphoethanolamine + octadecenoate in the cytosol. Lysophospholipase L1 (2-acylglycerophosphoethanolamine, n-C18:1) (periplasm) (EC 3.1.1.5), encoded by peg.1854.
- H2O + 2-Acyl-sn-glycero-3-phosphoethanolamine octadec-11-enoyl ⇌ H+ + Glycerophosphoethanolamine + octadecenoate in the cytosol. Lysophospholipase L2 (2-acylglycerophosphoethanolamine, n-C18:1) (EC 3.1.1.5), encoded by peg.1854.
- H2O + 1-Acyl-sn-glycero-3-phosphoethanolamine tetradec-7-enoyl ⇌ H+ + Glycerophosphoethanolamine + tetradecenoate in the cytosol. Lysophospholipase L1 (2-acylglycerophosphoethanolamine, n-C14:1) (periplasm) (EC 3.1.1.5), encoded by peg.1854.
- H2O + 2-Acyl-sn-glycero-3-phosphoethanolamine tetradec-7-enoyl ⇌ H+ + Glycerophosphoethanolamine + tetradecenoate in the cytosol. Lysophospholipase L2 (2-acylglycerophosphoethanolamine, n-C14:1) (EC 3.1.1.5), encoded by peg.1854.
- H2O + 2-Acyl-sn-glycero-3-phosphoethanolamine (n-C18:0) ⇌ H+ + Glycerophosphoethanolamine + ocdca_C18H35O2 in the cytosol. Lysophospholipase L2 (2-acylglycerophosphoethanolamine, n-C18:0) (EC 3.1.1.5), encoded by peg.1854.
- H2O + 1-Acyl-sn-glycero-3-phosphoethanolamine hexadecanoyl ⇌ H+ + Palmitate + Glycerophosphoethanolamine in the cytosol. Lysophospholipase L1 (2-acylglycerophosphoethanolamine, n-C16:0) (periplasm) (EC 3.1.1.5), encoded by peg.1854.
- H2O + 2-Acyl-sn-glycero-3-phosphoethanolamine (n-C16:0) ⇌ H+ + Palmitate + Glycerophosphoethanolamine in the cytosol. Lysophospholipase L2 (2-acylglycerophosphoethanolamine, n-C16:0) (EC 3.1.1.5), encoded by peg.1854.
- H2O + phosphatidylethanolamine dihexadecanoyl ⇌ H+ + Palmitate + 2-Acyl-sn-glycero-3-phosphoethanolamine (n-C16:0) in the cytosol. Phospholipase A1 (phosphatidylethanolamine, n-C16:0) (periplasm) (EC 3.1.1.32), encoded by peg.587.
- H2O + 1-hexadecanoyl-sn-glycerol 3-phosphate ⇌ H+ + Glycerol-3-phosphate + Palmitate in the cytosol. Lysophospholipase L1 (2-acylglycerophosphotidate, n-C16:0) (periplasm) (EC 3.1.1.5), encoded by peg.1854.
- Glycerol-3-phosphate + fa12coa → CoA + 1-anteisoheptadecanoyl-sn-glycerol 3-phosphate in the cytosol. anteisoheptadecanoyl-glycerol-3-phosphate O-acyltransferase (EC 2.3.1.15), encoded by peg.2930.
- fa12coa + 1-anteisoheptadecanoyl-sn-glycerol 3-phosphate → CoA + 1,2-dianteisoheptadecanoyl-sn-glycerol 3-phosphate in the cytosol. anteisoheptadecanoyl-1-acylglycerol-3-phosphate O-acyltransferase (EC 2.3.1.51), encoded by peg.1478 or peg.2725.
- CTP + 1,2-dianteisoheptadecanoyl-sn-glycerol 3-phosphate ⇌ PPi + CDP-1,2-dianteisoheptadecanoylglycerol in the cytosol. anteisoheptadecanoyl-phosphatidate cytidylyltransferase (EC 2.7.7.41), encoded by peg.1477 or peg.606.
- L-Serine + CDP-1,2-dianteisoheptadecanoylglycerol → CMP + H+ + Dianteisoheptadecanoylphosphatidylserine in the cytosol. anteisoheptadecanoyl-CDPdiacylglycerol-serine O-phosphatidyltransferase (EC 2.7.8.8), encoded by peg.2854.
- 2 H+ + Dianteisoheptadecanoylphosphatidylserine ⇌ CO2 + Dianteisoheptadecanoylphosphatidylethanolamine in the cytosol. anteisoheptadecanoyl-phosphatidylserine decarboxylase (EC 4.1.1.65), encoded by peg.3217.
- Glycerol-3-phosphate + CDP-1,2-dianteisoheptadecanoylglycerol ⇌ CMP + Dianteisoheptadecanoylphosphatidylglycerophosphate in the cytosol. anteisoheptadecanoyl-CDPdiacylglycerol:sn-glycerol-3-phosphate 3-phosphatidyltransferase (EC 2.7.8.5), encoded by peg.1482 or peg.818.
- H2O + Dianteisoheptadecanoylphosphatidylglycerophosphate → Phosphate + H+ + Dianteisoheptadecanoylphosphatidylglycerol in the cytosol. anteisoheptadecanoyl-Phosphatidylglycerophosphate phosphohydrolase (EC 3.1.3.27), encoded by peg.3230.
- ATP + 1,2-Dianteisoheptadecanoyl-sn-glycerol ⇌ ADP + 1,2-dianteisoheptadecanoyl-sn-glycerol 3-phosphate in the cytosol. anteisoheptadecanoyl-Diacylglycerol kinase (EC 2.7.1.107), encoded by peg.2583.
- H2O + 1-dodecanoyl-sn-glycerol 3-phosphate ⇌ H+ + Glycerol-3-phosphate + ddca in the cytosol. Lysophospholipase L1 (2-acylglycerophosphotidate, n-C12:0) (periplasm) (EC 3.1.1.5), encoded by peg.1854.
- H2O + 2-octadecanoyl-sn-glycerol 3-phosphate ⇌ H+ + Glycerol-3-phosphate + ocdca in the cytosol. Lysophospholipase L2 (2-acylglycerophosphotidate, n-C18:0) (EC 3.1.1.5), encoded by peg.1854.
- Glycerol-3-phosphate + Palmitoyl-ACP → ACP + 1-hexadecanoyl-sn-glycerol 3-phosphate in the cytosol. glycerol-3-phosphate acyltransferase (C16:0) (EC 2.3.1.15), encoded by peg.2930.
- CoA + 14-methyl-hexa-decanoyl-ACP ⇌ fa12coa + ACP in the cytosol. 14-methyl-hexa-decanoyl-ACP:[acyl-carrier-protein] transferase (EC 2.3.1.0), encoded by peg.839.
- CoA + Octodecanoyl-ACP ⇌ strcoa + ACP in the cytosol. stearyl-ACP:[acyl-carrier-protein] transferase (EC 2.3.1.3), encoded by peg.839.
- Glycerol-3-phosphate + strcoa → CoA + 1-octadecanoyl-sn-glycerol 3-phosphate in the cytosol. stearoyl-glycerol-3-phosphate O-acyltransferase (EC 2.3.1.15), encoded by peg.2930.
- H2O + 1-octadecanoyl-sn-glycerol 3-phosphate ⇌ H+ + Glycerol-3-phosphate + ocdca in the cytosol. Lysophospholipase L1 (2-acylglycerophosphotidate, n-C18:0) (periplasm) (EC 3.1.1.5), encoded by peg.1854.
- Glycerol-3-phosphate + CDP-1,2-dihexadecanoylglycerol ⇌ CMP + Phosphatidylglycerophosphate dihexadecanoyl in the cytosol. Phosphatidylglycerol synthase (n-C16:0) (EC 2.7.8.5), encoded by peg.1482 or peg.818.
- H2O + Phosphatidylglycerophosphate dihexadecanoyl → Phosphate + H+ + Phosphatidylglycerol dihexadecanoyl in the cytosol. phosphatidylglycerol phosphate phosphatase (n-C16:0) (EC 3.1.3.27), encoded by peg.3230.
- H2O + 2-octadecanoyl-sn-glycerol 3-phosphate ⇌ H+ + Glycerol-3-phosphate + ocdca_C18H35O2 in the cytosol. Lysophospholipase L2 (2-acylglycerophosphotidate, n-C18:0) (EC 3.1.1.5), encoded by peg.1854.
- Glycerol-3-phosphate + Tetradecenoyl-ACP → ACP + 1-tetradec-7-enoyl-sn-glycerol 3-phosphate in the cytosol. glycerol-3-phosphate acyltransferase (C14:1) (EC 2.3.1.15), encoded by peg.2930.
- H2O + 1,2-ditetradec-7-enoyl-sn-glycerol 3-phosphate ⇌ H+ + tetradecenoate + 1-tetradec-7-enoyl-sn-glycerol 3-phosphate in the cytosol. Phospholipase A2 (phosphatidate, n-C14:1) (periplasm) (EC 3.1.1.4), encoded by peg.587.
- H2O + 1,2-ditetradec-7-enoyl-sn-glycerol 3-phosphate ⇌ H+ + tetradecenoate + 2-tetradec-7-enoyl-sn-glycerol 3-phosphate in the cytosol. Phospholipase A1 (phosphatidate, n-C14:1) (periplasm) (EC 3.1.1.32), encoded by peg.587.
- H2O + phosphatidylethanolamine ditetradec-7-enoyl ⇌ H+ + tetradecenoate + 2-Acyl-sn-glycero-3-phosphoethanolamine tetradec-7-enoyl in the cytosol. Phospholipase A1 (phosphatidylethanolamine, n-C14:1) (periplasm) (EC 3.1.1.32), encoded by peg.587.
- H2O + 2-Acyl-sn-glycero-3-phosphoglycerol tetradec-7-enoyl ⇌ H+ + Glycerophosphoglycerol + tetradecenoate in the cytosol. Lysophospholipase L2 (2-acylglycerophosphoglycerol, n-C14:1) (EC 3.1.1.5), encoded by peg.1854.
- H2O + 2-Acyl-sn-glycero-3-phosphoglycerol octadec-11-enoyl ⇌ H+ + Glycerophosphoglycerol + octadecenoate in the cytosol. Lysophospholipase L2 (2-acylglycerophosphoglycerol, n-C18:1) (EC 3.1.1.5), encoded by peg.1854.